A KEGG organism pathway
Organism: Yersinia pseudotuberculosis 1 (Prokaryotes > Bacteria > Enterobacteria > Yersinia)
Projected from a reference pathway through KEGG orthologs, so not all of it need apply to this organism.

## Reaction sequence 1
(1) Nitrate => Nitrite. Nitrite + Acceptor + H2O <=> Nitrate + Reduced acceptor (R00798, EC 1.7.99.-). Catalysed by nitrate reductase (cytochrome): napA (BZ23_2348); nitrate reductase (cytochrome), electron transfer subunit: BZ23_2347. Alternatively: 2 Ferrocytochrome + Nitrate <=> 2 Ferricytochrome + Nitrite + H2O (R03071, EC 1.9.6.1). Catalysed by nitrate reductase (cytochrome): napA.
(2) Nitrite => Ammonia. Ammonia + 3 NAD+ + 2 H2O <=> Nitrite + 3 NADH + 3 H+ (R00787, EC 1.7.1.15). Catalysed by nitrite reductase (NADH) large subunit: nirB (BZ23_3360); nitrite reductase (NADH) small subunit: nirD (BZ23_3361).

## Further reactions
* Ammonia => L-Glutamine. ATP + L-Glutamate + Ammonia <=> ADP + Orthophosphate + L-Glutamine (R00253, EC 6.3.1.2). Catalysed by glutamine synthetase: glnA (BZ23_3640).
* L-Glutamate <=> Ammonia. L-Glutamate + NADP+ + H2O <=> 2-Oxoglutarate + Ammonia + NADPH + H+ (R00248, EC 1.4.1.13, 1.4.1.4). Catalysed by glutamate dehydrogenase (NADP+): gdhA (BZ23_3439); glutamate synthase (NADPH) large chain: BZ23_3098; glutamate synthase (NADPH) small chain: BZ23_3099.
* L-Glutamine => L-Glutamate. 2 L-Glutamate + NADP+ <=> L-Glutamine + 2-Oxoglutarate + NADPH + H+ (R00114, EC 1.4.1.13). Catalysed by glutamate synthase (NADPH) large chain: BZ23_3098; glutamate synthase (NADPH) small chain: BZ23_3099.
* CO2 => HCO3-. HCO3- + H+ <=> CO2 + H2O (R10092, EC 4.2.1.1). Catalysed by carbonic anhydrase: can (BZ23_201), BZ23_2665.
* Hydroxylamine => Ammonia. Ammonia + NAD+ + H2O <=> Hydroxylamine + NADH + H+ (R00143, EC 1.7.99.1). Catalysed by hydroxylamine reductase: hcp (BZ23_996).

Name of this pathway: Nitrogen metabolism - Yersinia pseudotuberculosis 1
KEGG pathway ypc00910
Class: Metabolism > Energy metabolism

## Modules complete in this genome
* Dissimilatory nitrate reduction, nitrate => ammonia (M00530)
